AGORA2 Escherichia coli 6 0172: Ascorbate and aldarate metabolism
Organism: Escherichia coli 6 0172
8 reactions and 13 genes.

1. 2-Dehydro-3-deoxy-L-arabinonate hydro-lyase (2DDPENTHL), EC 4.2.1.43
   2-Dehydro-3-deoxy-L-pentonate → 2,5-Dioxopentanoate + Water  (cytosol)
   Genes: WP_000169624.1 or WP_000048190.1 or BC30_RS11375 or BC30_RS11470

2. L-ascorbate 6-phosphate lactonase (ASCBPL), EC 3.1.1.-
   L-ascorbate-6-phosphate + Water → 3-keto-L-gulonate-6-phosphate + proton  (cytosol)
   Genes: BC30_RS09520

3. galactarate dehydratase (GALCTD), EC 4.2.1.42
   D-Galactarate → 5-Dehydro-4-deoxy-D-glucarate + Water  (cytosol)
   Genes: BC30_RS05785 or (WP_001226597.1 or BC30_RS02380)

4. 5-dehydro-4-deoxyglucarate aldolase (GLCRAL), EC 4.1.2.20
   5-Dehydro-4-deoxy-D-glucarate → 2-Hydroxy-3-oxopropanoate + Pyruvate  (cytosol)
   Genes: BC30_RS05795

5. 2-dehydro-3-deoxyglucarate aldolase (EC 4.1.2.20) (2DH3DGLCA)
   2-Hydroxy-3-oxopropanoate + Pyruvate ⇌ 2-Dehydro-3-deoxy-D-glucarate  (cytosol)
   Genes: BC30_RS05795

6. glucarate dehydratase (GLCRD), EC 4.2.1.40
   D-glucarate(2-) → 5-Dehydro-4-deoxy-D-glucarate + Water  (cytosol)
   Genes: WP_000250627.1 or WP_000098255.1 or BC30_RS07480

7. D-glucarate hydro-lyase (GLCRHL), EC 4.2.1.40
   D-glucarate(2-) → 2-Dehydro-3-deoxy-D-glucarate + Water  (cytosol)
   Genes: BC30_RS07480 or WP_000098255.1 or WP_000250627.1

8. L-Gulono-1,4-lactone lactonohydrolase (LGCN14LACH)
   L-gulono-1,4-lactone + Water ⇌ L-gulonate + proton  (cytosol)
   Genes: WP_000635546.1

Genes: WP_000169624.1, WP_000048190.1, BC30_RS11375, BC30_RS11470, BC30_RS05795, BC30_RS09520, BC30_RS05785, WP_001226597.1, BC30_RS02380, WP_000250627.1, WP_000098255.1, BC30_RS07480, WP_000635546.1